Purine catabolism in Staphylococcus aureus subsp aureus MRGR3
Subsystem of AGORA2 Staphylococcus aureus subsp aureus MRGR3, a genome-scale metabolic model of Staphylococcus aureus subsp aureus MRGR3, version 2.01. It holds 10 reactions and 9 genes.

1. 5aizc decarboxylase (5AIZCDC), EC 4.1.1.21
   5-amino-1-(5-phospho-D-ribosyl)imidazole-4-carboxylate + proton -> 5-amino-1-(5-phospho-D-ribosyl)imidazole + Carbon dioxide  (cytosol)
   Genes: (MRGR3_RS11415 and MRGR3_RS11420) or MRGR3_RS11420 or MRGR3_RS11415

2. adenosine hydrolase (ADNUC), EC 3.2.2.8
   Adenosine + Water -> Adenine + D-ribose  (cytosol)
   Genes: MRGR3_RS17990

3. Purine-Nucleoside Phosphorylase (Deoxyadenosine) (PUNP2), EC 2.4.2.1
   2-deoxyadenosine + hydrogenphosphate <-> 2-Deoxy-D-ribose 1-phosphate + Adenine  (cytosol)
   Genes: MRGR3_RS13755 or MRGR3_RS18490

4. Purine-Nucleoside Phosphorylase (Deoxyguanosine) (PUNP4), EC 2.4.2.1, 2.4.2.4
   Deoxyguanosine + hydrogenphosphate <-> 2-Deoxy-D-ribose 1-phosphate + Guanine  (cytosol)
   Genes: MRGR3_RS13755 or MRGR3_RS18490

5. Purine-Nucleoside Phosphorylase (Deoxyinosine) (PUNP6), EC 2.4.2.1, 2.4.2.4
   Deoxyinosine + hydrogenphosphate <-> 2-Deoxy-D-ribose 1-phosphate + Hypoxanthine  (cytosol)
   Genes: MRGR3_RS18490 or MRGR3_RS13755

6. Purine-Nucleoside Phosphorylase (Inosine) (PUNP5), EC 2.4.2.1, 2.4.2.15
   Inosine + hydrogenphosphate <-> Hypoxanthine + alpha-D-Ribose 1-phosphate  (cytosol)
   Genes: MRGR3_RS18490 or MRGR3_RS13755

7. Purine-Nucleoside Phosphorylase (Guanosine) (PUNP3), EC 2.4.2.1, 2.4.2.15
   Guanosine + hydrogenphosphate <-> Guanine + alpha-D-Ribose 1-phosphate  (cytosol)
   Genes: MRGR3_RS13755 or MRGR3_RS18490

8. 5-Nucleotidase (IMP) (NTD11), EC 3.1.3.5, 3.1.3.99
   Water + IMP -> Inosine + hydrogenphosphate  (cytosol)
   Genes: MRGR3_RS05935

9. xanthine phosphoribosyltransferase (XPPT), EC 2.4.2.22, 2.4.2.8
   5-Phospho-alpha-D-ribose 1-diphosphate + Xanthine -> Diphosphate + Xanthosine 5-phosphate  (cytosol)
   Genes: 1137133.3.492.peg

10. Xanthine phosphoribosyltransferase, reversible (XPPTr), EC 2.4.2.22, 2.4.2.8
   Diphosphate + Xanthosine 5-phosphate <-> 5-Phospho-alpha-D-ribose 1-diphosphate + Xanthine  (cytosol)
   Genes: MRGR3_RS17495 or MRGR3_RS06405

Genes: MRGR3_RS11415, MRGR3_RS11420, MRGR3_RS17990, MRGR3_RS05935, MRGR3_RS13755, MRGR3_RS18490, 1137133.3.492.peg, MRGR3_RS17495, MRGR3_RS06405